Valine, leucine and isoleucine biosynthesis - Burkholderia thailandensis H0587
KEGG pathway btz00290
Organism: Burkholderia thailandensis H0587 (Prokaryotes > Bacteria > Betaproteobacteria > Burkholderia)
Projected from a reference pathway through KEGG orthologs, so not all of it need apply to this organism.
Class: Metabolism > Amino acid metabolism

Valine/isoleucine biosynthesis, pyruvate => valine / 2-oxobutanoate => isoleucine (module M00019, complete in this genome)
1) Pyruvate => (S)-2-Acetolactate. (S)-2-Acetolactate + CO2 <=> 2 Pyruvate (R00226, EC 2.2.1.6). Catalysed by acetolactate synthase I/II/III large subunit: ilvB (BTL_2593), BTL_4262, BTL_436, BTL_4757, BTL_5606; acetolactate synthase I/III small subunit: ilvN (BTL_2592).
2) (S)-2-Acetolactate <=> 3-Hydroxy-3-methyl-2-oxobutanoic acid (R05071, EC 1.1.1.86). Catalysed by ketol-acid reductoisomerase: ilvC (BTL_2591), BTL_4849.
3) 3-Hydroxy-3-methyl-2-oxobutanoic acid <=> (R)-2,3-Dihydroxy-3-methylbutanoate. (R)-2,3-Dihydroxy-3-methylbutanoate + NADP+ <=> 3-Hydroxy-3-methyl-2-oxobutanoic acid + NADPH + H+ (R04440, EC 1.1.1.86). Catalysed by ketol-acid reductoisomerase: ilvC, BTL_4849.
- Alternative to steps 2-3: (S)-2-Acetolactate => (R)-2,3-Dihydroxy-3-methylbutanoate. (R)-2,3-Dihydroxy-3-methylbutanoate + NADP+ <=> (S)-2-Acetolactate + NADPH + H+ (R04439, EC 1.1.1.86). Catalysed by ketol-acid reductoisomerase: ilvC, BTL_4849.
4) (R)-2,3-Dihydroxy-3-methylbutanoate => 3-Methyl-2-oxobutanoic acid. (R)-2,3-Dihydroxy-3-methylbutanoate <=> 3-Methyl-2-oxobutanoic acid + H2O (R04441, EC 4.2.1.9). Catalysed by dihydroxy-acid dehydratase: ilvD (BTL_2865).
5) 3-Methyl-2-oxobutanoic acid => L-Valine. L-Valine + 2-Oxoglutarate <=> 3-Methyl-2-oxobutanoic acid + L-Glutamate (R01214, EC 2.6.1.42). Catalysed by branched-chain amino acid aminotransferase: ilvE (BTL_3044), ilvE (BTL_5687).
6) New starting compound: 2-Oxobutanoate => (S)-2-Aceto-2-hydroxybutanoate. Pyruvate + 2-Oxobutanoate <=> (S)-2-Aceto-2-hydroxybutanoate + CO2 (R08648, EC 2.2.1.6). Catalysed by acetolactate synthase I/II/III large subunit: ilvB, BTL_4262, BTL_436, BTL_4757, BTL_5606; acetolactate synthase I/III small subunit: ilvN.
7) (S)-2-Aceto-2-hydroxybutanoate <=> (R)-3-Hydroxy-3-methyl-2-oxopentanoate (R05069, EC 1.1.1.86). Catalysed by ketol-acid reductoisomerase: ilvC, BTL_4849.
8) (R)-3-Hydroxy-3-methyl-2-oxopentanoate <=> (R)-2,3-Dihydroxy-3-methylpentanoate. (R)-2,3-Dihydroxy-3-methylpentanoate + NADP+ <=> (R)-3-Hydroxy-3-methyl-2-oxopentanoate + NADPH + H+ (R05068, EC 1.1.1.86). Catalysed by ketol-acid reductoisomerase: ilvC, BTL_4849.
9) (R)-2,3-Dihydroxy-3-methylpentanoate => (S)-3-Methyl-2-oxopentanoic acid. (R)-2,3-Dihydroxy-3-methylpentanoate <=> (S)-3-Methyl-2-oxopentanoic acid + H2O (R05070, EC 4.2.1.9). Catalysed by dihydroxy-acid dehydratase: ilvD.
10) (S)-3-Methyl-2-oxopentanoic acid => L-Isoleucine. L-Isoleucine + 2-Oxoglutarate <=> (S)-3-Methyl-2-oxopentanoic acid + L-Glutamate (R02199, EC 2.6.1.42). Catalysed by branched-chain amino acid aminotransferase: ilvE.

Leucine biosynthesis, 2-oxoisovalerate => 2-oxoisocaproate (module M00432, complete in this genome)
1) 3-Methyl-2-oxobutanoic acid + Acetyl-CoA => alpha-Isopropylmalate. alpha-Isopropylmalate + CoA <=> Acetyl-CoA + 3-Methyl-2-oxobutanoic acid + H2O (R01213, EC 2.3.3.13). Catalysed by 2-isopropylmalate synthase: leuA (BTL_2588), leuA (BTL_3265).
2) alpha-Isopropylmalate <=> (2R,3S)-3-Isopropylmalate. alpha-Isopropylmalate <=> 2-Isopropylmaleate + H2O (R03968, EC 4.2.1.33). Catalysed by 3-isopropylmalate/(R)-2-methylmalate dehydratase large subunit: leuC (BTL_3463); 3-isopropylmalate/(R)-2-methylmalate dehydratase small subunit: leuD (BTL_3465). Then: (2R,3S)-3-Isopropylmalate <=> 2-Isopropylmaleate + H2O (R04001, EC 4.2.1.33). Catalysed by 3-isopropylmalate/(R)-2-methylmalate dehydratase large subunit: leuC; 3-isopropylmalate/(R)-2-methylmalate dehydratase small subunit: leuD.
3) (2R,3S)-3-Isopropylmalate => 4-Methyl-2-oxopentanoate. (2R,3S)-3-Isopropylmalate + NAD+ <=> (2S)-2-Isopropyl-3-oxosuccinate + NADH + H+ (R04426, EC 1.1.1.85). Catalysed by 3-isopropylmalate dehydrogenase: leuB (BTL_3466). Then: 4-Methyl-2-oxopentanoate + CO2 <=> (2S)-2-Isopropyl-3-oxosuccinate (R01652). Non-enzymatic.

Isoleucine biosynthesis, pyruvate => 2-oxobutanoate (module M00535, partly present)
1) Pyruvate => (R)-2-Methylmalate. Reaction R07399. No gene is listed for this step.
2) (R)-2-Methylmalate => 2-Methylmaleate. (R)-2-Methylmalate <=> 2-Methylmaleate + H2O (R03896, EC 4.2.1.35). Catalysed by 3-isopropylmalate/(R)-2-methylmalate dehydratase large subunit: leuC; 3-isopropylmalate/(R)-2-methylmalate dehydratase small subunit: leuD.
3) 2-Methylmaleate => D-erythro-3-Methylmalate. 2-Methylmaleate + H2O <=> D-erythro-3-Methylmalate (R03898, EC 4.2.1.35). Catalysed by 3-isopropylmalate/(R)-2-methylmalate dehydratase large subunit: leuC; 3-isopropylmalate/(R)-2-methylmalate dehydratase small subunit: leuD.
4) D-erythro-3-Methylmalate => 2-Oxobutanoate. 2-Oxobutanoate + CO2 + NADH + H+ <=> D-erythro-3-Methylmalate + NAD+ (R00994, EC 1.1.1.85). Catalysed by 3-isopropylmalate dehydrogenase: leuB.

Further reactions
- L-Threonine => 2-Oxobutanoate. L-Threonine <=> 2-Oxobutanoate + Ammonia (R00996, EC 4.3.1.19). Catalysed by threonine dehydratase: psdht (BTL_1768), ilvA (BTL_3150), ilvA (BTL_3870).
- 3-Methyl-2-oxobutanoic acid <=> L-Valine. L-Valine + Pyruvate <=> 3-Methyl-2-oxobutanoic acid + L-Alanine (R01215, EC 2.6.1.66). Catalysed by alanine-synthesizing transaminase: BTL_1872.
- L-Leucine <=> 4-Methyl-2-oxopentanoate. L-Leucine + 2-Oxoglutarate <=> 4-Methyl-2-oxopentanoate + L-Glutamate (R01090, EC 2.6.1.42). Catalysed by branched-chain amino acid aminotransferase: ilvE.

Modules complete in this genome
- Valine/isoleucine biosynthesis, pyruvate => valine / 2-oxobutanoate => isoleucine (M00019)
- Isoleucine biosynthesis, threonine => 2-oxobutanoate => isoleucine (M00570)
- Leucine biosynthesis, 2-oxoisovalerate => 2-oxoisocaproate (M00432)
